One subsystem of 1121114.32 (emmamglass/ProbioticsAndWomensHealth), a genome-scale metabolic model of Blautia producta ATCC 27340 = DSM 2950: 4 reactions and 6 genes.
The model file names no subsystems; reactions are grouped by the subsystem or pathway that their identifiers have in BiGG, VMH, KEGG or MetaCyc, so a group may be only a fragment of its pathway.
The model names genes by KEGG entries, such as bpro:PMF13cell1_03201. These are probably homologs, not this organism's own genes.

1. D-Glutamine amidohydrolase, EC 3.5.1.2, 3.5.1.35, 3.5.1.38
   D-Glutamine + H2O → D-Glutamate + NH3  (cytosol)
   Genes: bpro:PMF13cell1_03201 or hht:F506_08165

2. Glutamate Racemase, EC 5.1.1.3
   L-Glutamate ⇌ D-Glutamate  (cytosol)
   Genes: bpro:PMF13cell1_00082

3. UDP-N-acetylmuramoyl-L-alanine:D-glutamate ligase(ADP-forming), EC 6.3.2.9
   UDP-N-acetylmuramoyl-L-alanine + ATP + D-Glutamate → UDP-N-acetylmuramoyl-L-alanyl-D-glutamate + ADP + Phosphate + H+  (cytosol)
   Genes: bpro:PMF13cell1_04923

4. UDP-N-acetylmuramate:L-alanine ligase (ADP-forming), EC 6.3.2.8
   UDP-MurNAc + ATP + L-Alanine → UDP-N-acetylmuramoyl-L-alanine + ADP + Phosphate + H+  (cytosol)
   Genes: bpro:PMF13cell1_00049 or metz:METMT2_0819

Subsystem: D-Glutamine and D-glutamate metabolism